One subsystem of AGORA2 Streptococcus mutans U2B, a genome-scale metabolic model of Streptococcus mutans U2B, version 2.01: 8 reactions and 8 genes.

1. Alanine Racemase, EC 5.1.1.1
   L-alanine <-> D-alanine  (cytosol)
   Genes: 857106.3.1619.peg
   Rhea 20252; KEGG R00401; MetaNetX MNXR95693

2. D-alanine--D-alanine ligase (EC 6.3.2.4)
   2 D-alanine + ATP -> ADP + D-Alanyl-D-alanine + H+ + phosphate  (cytosol)
   MetaNetX MNXR614

3. N-Acetyl-L-Aspartate Amidohydrolase, EC 3.5.1.15
   N-acetyl-L-aspartate(2-) + H2O -> Acetate + L-aspartate  (cytosol)
   Genes: SMU101_RS01470
   MetaNetX MNXR101806

4. Argininosuccinate Synthase, EC 6.3.4.5
   L-aspartate + ATP + L-citrulline -> AMP + N(omega)-(L-Arginino)succinate + H+ + Diphosphate  (cytosol)
   Genes: 857106.3.676_23.peg
   Rhea 10935; KEGG R01954; MetaNetX MNXR95949

5. Argininosuccinate Lyase, EC 4.3.2.1
   N(omega)-(L-Arginino)succinate <-> L-arginine + Fumarate  (cytosol)
   Genes: 857106.3.1552_25.peg or 857106.3.675_26.peg
   Rhea 24023; KEGG R01086; MetaNetX MNXR95948

6. Asparagine Synthase (Glutamine-Hydrolysing), EC 6.3.5.4
   L-aspartate + ATP + L-glutamine + H2O -> AMP + L-asparagine + L-glutamate + H+ + Diphosphate  (cytosol)
   Rhea 12231; KEGG R00578; MetaNetX MNXR96059

7. L-Asparagine Amidohydrolase / Cyanoamino Acid Metabolism / Nitrogen Metabolism Ec:3.5.1.1 Ec:3.5.1.38
   L-asparagine + H2O -> L-aspartate + Ammonium  (cytosol)
   Genes: 857106.3.1622_15.peg
   MetaNetX MNXR81754

8. Aspartate Transaminase, EC 2.6.1.1
   2-Oxoglutarate + L-aspartate <-> L-glutamate + Oxaloacetate  (cytosol)
   Genes: 857106.3.133.peg or 857106.3.1871.peg
   Rhea 21827; KEGG R00355; MetaNetX MNXR96079

Subsystem: Alanine and aspartate metabolism